AGORA2 Bifidobacterium angulatum DSM 20098: Vitamin B6 metabolism
Organism: Bifidobacterium angulatum DSM 20098
8 reactions and 9 genes.

1. Erythrose 4-phosphate dehydrogenase (E4PD), EC 1.2.1.72
   D-Erythrose 4-phosphate + H2O + NAD+ ⇌ 4-Phospho-D-erythronate + 2 H+ + NADH  (cytosol)
   Genes: 518635.7.584.peg

2. Erythronate 4-phosphate (4per) dehydrogenase (PERD), EC 1.1.1.290
   4-Phospho-D-erythronate + NAD+ ⇌ H+ + NADH + 2-Oxo-3-hydroxy-4-phosphobutanoate  (cytosol)
   Genes: 518635.7.1389_4.peg or 518635.7.517_4.peg

3. O-Phospho-4-hydroxy-L-threonine:2-oxoglutarate aminotransferase (OHPBAT), EC 2.6.1.52
   L-glutamate + 2-Oxo-3-hydroxy-4-phosphobutanoate ⇌ 2-Oxoglutarate + O-Phospho-4-hydroxy-L-threonine  (cytosol)
   Genes: 518635.7.1311.peg

4. 4-Hydroxy-L-threonine synthase (4HTHRS), EC 4.2.3.1
   H2O + O-Phospho-4-hydroxy-L-threonine → 4-Hydroxy-L-threonine + phosphate  (cytosol)
   Genes: 518635.5.peg.1222

5. Pyridoxine biosynthesis glutamine amidotransferase (PLPS), EC 2.4.2.-
   Glyceraldehyde 3-phosphate + L-glutamine + D-ribulose 5-phosphate(2-) → L-glutamate + 3 H2O + H+ + phosphate + Pyridoxal 5-phosphate  (cytosol)
   Genes: 518635.5.peg.1474 and 518635.5.peg.1475

6. Pyridoxamine Kinase (PYDAMK), EC 2.7.1.35
   ATP + Pyridoxamine → ADP + H+ + Pyridoxamine 5-phosphate  (cytosol)
   Genes: 518635.5.peg.1109

7. Pyridoxal Kinase (PYDXK), EC 2.7.1.35
   ATP + Pyridoxal → ADP + H+ + Pyridoxal 5-phosphate  (cytosol)
   Genes: 518635.7.991_11.peg

8. Pyridoxine Kinase (PYDXNK), EC 2.7.1.35
   ATP + Pyridoxine → ADP + H+ + Pyridoxine 5-phosphate  (cytosol)
   Genes: 518635.5.peg.1109